EMBL GEMs Peptoniphilus harei ACS 146 V Sch2b: Pentose phosphate pathway
Organism: Peptoniphilus harei ACS 146 V Sch2b
7 reactions and 6 genes.
The model file names no subsystems; reactions are grouped by the subsystem or pathway that their identifiers have in BiGG, VMH, KEGG or MetaCyc, so a group may be only a fragment of its pathway.

- Alpha-D-Ribose 5-phosphate <=> D-Ribulose 5-phosphate in the cytosol. Ribose-5-phosphate isomerase (EC 5.3.1.6), encoded by WP_005957310.1.
- D-Ribulose 5-phosphate <=> D-Xylulose 5-phosphate in the cytosol. Ribulose 5-phosphate 3-epimerase (EC 5.1.3.1), encoded by WP_005956711.1.
- Alpha-D-Ribose 5-phosphate + D-Xylulose 5-phosphate <=> Glyceraldehyde 3-phosphate + Sedoheptulose 7-phosphate in the cytosol. Transketolase (EC 2.2.1.1), encoded by WP_005957167.1.
- Glyceraldehyde 3-phosphate + Sedoheptulose 7-phosphate <=> D-Erythrose 4-phosphate + D-Fructose 6-phosphate in the cytosol. Transaldolase (EC 2.2.1.2), encoded by WP_005956446.1.
- Sedoheptulose 1,7-bisphosphate <=> Dihydroxyacetone phosphate + D-Erythrose 4-phosphate in the cytosol. Sedoheptulose 1,7-bisphosphate D-glyceraldehyde-3-phosphate-lyase (EC 4.1.2.13), encoded by WP_005957403.1.
- D-Erythrose 4-phosphate + D-Xylulose 5-phosphate <=> D-Fructose 6-phosphate + Glyceraldehyde 3-phosphate in the cytosol. Transketolase (EC 2.2.1.1), encoded by WP_005957167.1.
- ATP + Sedoheptulose 7-phosphate => ADP + H+ + Sedoheptulose 1,7-bisphosphate in the cytosol. Phosphofructokinase (s7p) (EC 2.7.1.11), encoded by WP_005956224.1.

Genes: WP_005957403.1, WP_005956224.1, WP_005956711.1, WP_005957310.1, WP_005956446.1, WP_005957167.1